Organism: Bos taurus
Category: Metabolic
Propagated by homology from PW033833

## Description
A triglyceride (TG, triacylglycerol, TAG, or triacylglyceride) is an ester derived from glycerol and three fatty acids. Triglycerides are the main constituents of body fat in humans and other animals, as well as vegetable fat. They are also present in the blood to enable the bidirectional transference of adipose fat and blood glucose from the liver, and are a major component of human skin oils. (Wikipedia) De novo biosynthesis of triglycerides is also known as the phosphatidic acid pathway, and it is mainly associated with the liver and adipose tissue. All membrane-localized enzymes are coloured dark green in the image. First, dihydroxyacetone phosphate (or glycerone phosphate) from glycolysis is used by the cytosolic enzyme glycerol-3-phosphate dehydrogenase [NAD(+)] to synthesize sn-glycerol 3-phosphate. Second, the mitochondrial outer membrane enzyme glycerol-3-phosphate acyltransferase esterifies an acyl-group to the sn-1 position of sn-glycerol 3-phosphate to form 1-acyl-sn-glycerol 3-phosphate (lysophosphatidic acid or LPA). The next three steps are localized to the endoplasmic reticulum membrane. The enzyme 1-acyl-sn-glycerol-3-phosphate acyltransferase converts LPA into phosphatidic acid (1,2-diacyl-sn-glycerol 3-phosphate) by esterifying an acyl-group to the sn-2 position of the glycerol backbone. Next, magnesium-dependent phosphatidate phosphatase catalyzes the conversion of phosphatidic acid into diacylglycerol. Last, the enzyme diacylglycerol O-acyltransferase synthesizes triacylglycerol from diacylglycerol and a fatty acyl-CoA.

## Reactions among these elements
1. Dihydroxyacetone phosphate + NADH => Glycerol 3-phosphate + NAD; enzyme: Glycerol-3-phosphate dehydrogenase [NAD(+)], cytoplasmic (GPD1)
2. Palmitoleyl-CoA + Glycerol 3-phosphate => Coenzyme A + LysoPA(16:1(9Z)/0:0); enzyme: Glycerol-3-phosphate acyltransferase (GNPAT), glycerol-3-phosphate acyltransferase
3. LysoPA(16:1(9Z)/0:0) + Nervonoyl-CoA => Coenzyme A + PA(16:1(9Z)/24:1(15Z)); enzyme: 1-Acyl-sn-glycerol-3-phosphate acyltransferase (AGPAT1)
4. PA(16:1(9Z)/24:1(15Z)) + Water => DG(16:1(9Z)/24:1(15Z)/0:0) + Phosphate; enzyme: Phosphatidate phosphatase
5. DG(16:1(9Z)/24:1(15Z)/0:0) + Eicosadienoyl-CoA => TG(16:1(9Z)/24:1(15Z)/20:2(11Z,14Z)) + Coenzyme A; enzyme: Diacylglycerol O-acyltransferase

## Proteins
Glycerol-3-phosphate dehydrogenase [NAD(+)], cytoplasmic (GPD1, Q5EA88)

## Metabolites
Coenzyme A; DG(16:1(9Z)/24:1(15Z)/0:0); Dihydroxyacetone phosphate; Eicosadienoyl-CoA; Glycerol 3-phosphate; Hydrogen Ion; LysoPA(16:1(9Z)/0:0); NAD; NADH; Nervonoyl-CoA; PA(16:1(9Z)/24:1(15Z)); Palmitoleyl-CoA; Phosphate; TG(16:1(9Z)/24:1(15Z)/20:2(11Z,14Z)); Water

Pathway: De Novo Triacylglycerol Biosynthesis TG(16:1(9Z)/24:1(15Z)/20:2(11Z,14Z)) (PW161023)